Alanine, aspartate and glutamate metabolism in Alistipes communis
Subsystem of 2585118.3 (emmamglass/ProbioticsAndWomensHealth), a genome-scale metabolic model of Alistipes communis. It holds 15 reactions and 24 genes.
The model file names no subsystems; reactions are grouped by the subsystem or pathway that their identifiers have in BiGG, VMH, KEGG or MetaCyc, so a group may be only a fragment of its pathway.
The model names genes by KEGG entries, such as hgn:E6W36_08880. These are probably homologs, not this organism's own genes.

reaction | equation | compartment | EC | gene rule | PMID
2-Oxosuccinamate amidohydrolase | 2-Oxosuccinamate + H2O <-> NH3 + Oxaloacetate | cytosol | 3.5.1.-, 3.5.1.3 | hgn:E6W36_08880 or acou:A5CBH24_21250 | -
2-oxoglutarate-glutamate aminotransferase | 2-Oxoglutarate + L-Aspartate <-> L-Glutamate + Oxaloacetate | cytosol | 2.6.1.1 | acou:A5CBH24_14670 | -
Glucosamine--Fructose-6-Phosphate Aminotransferase (Isomerizing) | L-Glutamine + D-fructose-6-phosphate <-> L-Glutamate + D-Glucosamine phosphate | cytosol | 2.6.1.16 | acou:A5CBH24_01810 | -
Glutamate Dehydrogenase 2 | H2O + NADP + L-Glutamate <-> NADPH + NH3 + 2-Oxoglutarate + H+ | cytosol | 1.4.1.3, 1.4.1.4 | acou:A5CBH24_15860 or acou:A5CBH24_08370 or clj:CLJU_c37240 or mbj:KQ51_01037 or acou:A5CBH24_04920 | -
2-Oxoglutaramate amidohydrolase | 2-Oxoglutaramate + H2O <-> NH3 + 2-Oxoglutarate | cytosol | 3.5.1.-, 3.5.1.111, 3.5.1.3 | hgn:E6W36_08880 or acou:A5CBH24_21250 | -
GOGAT | NADP + 2 L-Glutamate <-> NADPH + 2-Oxoglutarate + L-Glutamine + H+ | cytosol | 1.4.1.13 | clj:CLJU_c37240 or acou:A5CBH24_04920 | -
GLUN | H2O + L-Glutamine -> NH3 + L-Glutamate | cytosol | 3.5.1.2, 3.5.1.38, 6.3.5.4 | haxi:HAALTHF_04080n or acou:A5CBH24_18360 or acou:A5CBH24_14890 or acou:A5CBH24_14880 | -
GLUDC | L-Glutamate + H+ -> GABA + CO2 | cytosol | 4.1.1.15 | acou:A5CBH24_21330 | -
Glutamate-Ammonia Ligase | ATP + NH3 + L-Glutamate -> ADP + Phosphate + L-Glutamine + H+ | cytosol | 6.3.1.2 | acou:A5CBH24_17490 | -
AS | H2O + ATP + L-Aspartate + L-Glutamine -> L-Asparagine + PPi + AMP + L-Glutamate + 2 H+ | cytosol | 6.3.5.4 | acou:A5CBH24_18130 | -
ASNN | H2O + L-Asparagine -> NH3 + L-Aspartate | cytosol | 3.5.1.1, 3.5.1.38 | lec:LGMK_02530 or acou:A5CBH24_10900 | -
L-ASPARTATE-OXIDASE-RXN | H2O + O2 + L-Aspartate -> NH3 + H2O2 + Oxaloacetate | cytosol | 1.4.3.16, 1.4.3.2 | acou:A5CBH24_13980 | -
ARGSS | ATP + L-Aspartate + Citrulline -> PPi + AMP + 2 H+ + L-Argininosuccinate | cytosol | 6.3.4.5 | bbl:BLBBGE_313 or acou:A5CBH24_16740 | -
2-(Nomega-L-arginino)succinate arginine-lyase (fumarate-forming) | L-Argininosuccinate <-> Fumarate + L-Arginine | cytosol | 4.3.2.1 | cbol:CGC65_22565 or acou:A5CBH24_16670 | -
L-Alanine:NAD+ oxidoreductase (deaminating) | H2O + NAD + L-Alanine <-> NADH + NH3 + Pyruvate + H+ | cytosol | 1.4.1.1 | acou:A5CBH24_25130 | -

Genes: haxi:HAALTHF_04080n, acou:A5CBH24_18360, acou:A5CBH24_14890, acou:A5CBH24_14880, cbol:CGC65_22565, acou:A5CBH24_16670, acou:A5CBH24_01810, acou:A5CBH24_18130, acou:A5CBH24_15860, acou:A5CBH24_08370, clj:CLJU_c37240, mbj:KQ51_01037, acou:A5CBH24_04920, lec:LGMK_02530, acou:A5CBH24_10900, hgn:E6W36_08880, acou:A5CBH24_21250, acou:A5CBH24_21330, acou:A5CBH24_13980, acou:A5CBH24_14670, bbl:BLBBGE_313, acou:A5CBH24_16740, acou:A5CBH24_25130, acou:A5CBH24_17490